# Ribosome biogenesis in eukaryotes - Klebsiella pneumoniae Kp52.145
KEGG pathway kpnk03008
Organism: Klebsiella pneumoniae Kp52.145 (Prokaryotes > Bacteria > Enterobacteria > Klebsiella)
Derived from the reference map by orthology, which does not show that the pathway is active here.
Class: Genetic Information Processing > Translation

Ribosomes are the cellular factories responsible for making proteins. In eukaryotes, ribosome biogenesis involves the production and correct assembly of four rRNAs and about 80 ribosomal proteins. It requires hundreds of factors not present in the mature particle. In the absence of these proteins, ribosome biogenesis is stalled and cell growth is terminated even under optimal growth conditions. The primary pre-rRNA transcript is assembled into the 90S pre-ribosome, which contains both 40S and 60S assembly factors. Within this complex, the pre-rRNA is cleaved. pre-60S ribosomes are subjected to several sequential processing steps in the nucleoplasm involving numerous assembly intermediates before it is exported to the cytoplasm and matured into the 60S ribosomal subunit. The pre-40S ribosome is matured to the small ribosomal subunit in the cytoplasm by cleavage.

## Genes
  rnc (BN49_4101): highly similar to ribonuclease 3 from Klebsiella pneumoniae subsp. pneumoniae strain ATCC 700721 - MGH 78578 (sp|A6TCI1) [K03685; EC 3.1.26.3]
  orn (BN49_4871): highly similar to oligoribonuclease from Klebsiella pneumoniae subsp. pneumoniae strain ATCC 700721 - MGH 78578 (sp|A6TH79) [K13288; EC 3.1.-.-]
